Purine metabolism in an organism or community that the file does not name
Subsystem of GEM_coregenes_L_reuteri_in_MRS (Wannesvb/2025_GEMS_syncom_vagina), a genome-scale metabolic model of an organism or community that the file does not name. It holds 6 reactions and 5 genes.
The model file names no subsystems; reactions are grouped by the subsystem or pathway that their identifiers have in BiGG, VMH, KEGG or MetaCyc, so a group may be only a fragment of its pathway.

- DGDP + H+ + Phosphoenolpyruvate -> DGTP + Pyruvate in the cytosol. DGTP:pyruvate 2-O-phosphotransferase, cytosol (EC 2.7.1.40), encoded by GCA_002128515_1_ASM212851v1_protein_faa_OTA48578_1.
- ATP + Deoxyadenosine -> ADP + DAMP + H+ in the cytosol. Deoxyadenosine kinase (EC 2.7.1.145, 2.7.1.74, 2.7.1.76), encoded by GCF_003175025_1_ASM317502v1_protein_faa_WP_003664204_1 or GCF_020784715_1_ASM2078471v1_protein_faa_WP_003668798_1.
- ATP + Deoxyguanosine -> ADP + DGMP + H+ in the cytosol. Deoxyguanosine kinase (EC 2.7.1.113, 2.7.1.145, 2.7.1.74), encoded by GCF_003175025_1_ASM317502v1_protein_faa_WP_003664204_1 or GCF_020784715_1_ASM2078471v1_protein_faa_WP_003668798_1.
- Guanosine + H2O -> Guanine + D-Ribose in the cytosol. Ribosylpyrimidine nucleosidase (EC 3.2.2.1, 3.2.2.8), encoded by GCF_020785215_1_ASM2078521v1_protein_faa_WP_003675066_1.
- ATP + IDP <-> ADP + ITP in the cytosol. Nucleoside diphosphate kinase  ATPIDP (EC 2.7.4.6), encoded by GCF_910574795_1_MGBC000117_protein_faa_WP_003665559_1.
- DADP + H+ + Phosphoenolpyruvate -> DATP + Pyruvate in the cytosol. DATP:pyruvate O2-phosphotransferase Purine metabolism EC:2.7.1.40, encoded by GCA_002128515_1_ASM212851v1_protein_faa_OTA48578_1.